One subsystem of modelSbo (franciscozorrilla/Chalmers-iGEM2018), a genome-scale metabolic model of an organism or community that the file does not name: 605 reactions and 323 genes (part 1 of 3).

reaction | equation | compartment | EC | gene rule | PMID
2-dehydropantoate 2-reductase | 2-dehydropantoate + H+ + NADPH -> (R)-pantoate + NADP(+) | cytoplasm | 1.1.1.169 | KQC43510.1 | -
pantothenate synthase | (R)-pantoate + ATP + beta-alanine -> (R)-pantothenate + AMP + diphosphate + H+ | cytoplasm | 6.3.2.1 | KQC43340.1 | -
aldehyde dehydrogenase (acetaldehyde, NADP) | acetaldehyde + H2O + NADP(+) -> acetate + 2 H+ + NADPH | cytoplasm | 1.2.1.4 | KQC40567.1 or KQC40810.1 or KQC41919.1 or KQC41920.1 or KQC44387.1 | -
acetyl-CoA synthetase | acetate + ATP + CoA -> acetyl-CoA + AMP + diphosphate | cytoplasm | 6.2.1.1 | KQC42271.1 or KQC45706.1 | -
2-isopropylmalate synthase | 3-methyl-2-oxobutanoate + acetyl-CoA + H2O -> 2-isopropylmalate + CoA + H+ | cytoplasm | 2.3.3.13 | KQC41047.1 or KQC41447.1 | -
2-isopropylmalate hydratase | 2-isopropylmaleic acid + H2O <-> 2-isopropylmalate | cytoplasm | 4.2.1.33 | KQC43886.1 | -
acetyl-CoA C-acetyltransferase | 2 acetyl-CoA -> acetoacetyl-CoA + CoA | cytoplasm | 2.3.1.9 | KQC40596.1 | -
hydroxymethylglutaryl CoA synthase | acetoacetyl-CoA + acetyl-CoA + H2O -> 3-hydroxy-3-methylglutaryl-CoA + CoA + H+ | cytoplasm | 2.3.3.10 | KQC41654.1 | -
hydroxymethylglutaryl CoA reductase | 3-hydroxy-3-methylglutaryl-CoA + 2 H+ + 2 NADPH -> (R)-mevalonate + CoA + 2 NADP(+) | cytoplasm | 1.1.1.34 | KQC41699.1 or KQC42517.1 | -
mevalonate kinase (atp) | (R)-mevalonate + ATP -> (R)-5-phosphomevalonic acid + ADP + H+ | cytoplasm | 2.7.1.36 | KQC41958.1 | -
phosphomevalonate kinase | (R)-5-phosphomevalonic acid + ATP -> (R)-5-diphosphomevalonic acid + ADP | cytoplasm | 2.7.4.2 | KQC41970.1 | -
mevalonate pyrophoshate decarboxylase | (R)-5-diphosphomevalonic acid + ATP -> ADP + CO2 + isopentenyl diphosphate + phosphate | cytoplasm | 4.1.1.33 | KQC41311.1 | -
dimethylallyltranstransferase | isopentenyl diphosphate + prenyl diphosphate(3-) -> diphosphate + geranyl diphosphate | cytoplasm | 2.5.1.1, 2.5.1.10 | KQC43123.1 | -
geranyltranstransferase | geranyl diphosphate + isopentenyl diphosphate -> farnesyl diphosphate + diphosphate | cytoplasm | 2.5.1.1, 2.5.1.10 | KQC43123.1 | -
farnesyltranstransferase | farnesyl diphosphate + isopentenyl diphosphate -> geranylgeranyl diphosphate + diphosphate | cytoplasm | 2.5.1.-, 2.5.1.1, 2.5.1.10, 2.5.1.29 | KQC40560.1 | -
squalene synthase | 2 farnesyl diphosphate + H+ + NADPH -> 2 diphosphate + NADP(+) + squalene | cytoplasm | 2.5.1.21 | KQC43388.1 | -
aldehyde dehydrogenase (indole-3-acetaldehyde, NADP) | H2O + indol-3-ylacetaldehyde + NADP(+) -> 2 H+ + indole-3-acetate + NADPH | cytoplasm | 1.2.1.4 | KQC40567.1 or KQC40810.1 or KQC41919.1 or KQC41920.1 or KQC44387.1 | -
glucose 6-phosphate dehydrogenase | D-glucose 6-phosphate + NADP(+) -> 6-O-phosphono-D-glucono-1,5-lactone + H+ + NADPH | cytoplasm | 1.1.1.49 | KQC41560.1 | -
6-phosphogluconolactonase | 6-O-phosphono-D-glucono-1,5-lactone + H2O -> 6-phospho-D-gluconate + H+ | cytoplasm | 3.1.1.31 | KQC41320.1 or KQC43414.1 or KQC43658.1 or KQC45213.1 | -
phosphogluconate dehydrogenase | 6-phospho-D-gluconate + NADP(+) -> CO2 + D-ribulose 5-phosphate + NADPH | cytoplasm | 1.1.1.44 | KQC43395.1 or KQC43650.1 | -
3,4-dihydroxy-2-butanone-4-phosphate synthase | D-ribulose 5-phosphate -> 2-hydroxy-3-oxobutyl phosphate + formate + H+ | cytoplasm | 4.1.99.12 | KQC44522.1 | -
riboflavin synthase | 2-hydroxy-3-oxobutyl phosphate + 5-amino-6-(D-ribitylamino)uracil -> 6,7-dimethyl-8-(1-D-ribityl)lumazine + 2 H2O + phosphate | cytoplasm | 2.5.1.78 | KQC41268.1 | -
riboflavin synthase | 2 6,7-dimethyl-8-(1-D-ribityl)lumazine -> 5-amino-6-(D-ribitylamino)uracil + riboflavin | cytoplasm | 2.5.1.9 | KQC45653.1 | -
riboflavin kinase | ATP + riboflavin -> ADP + FMN + H+ | cytoplasm | 2.7.1.26 | KQC44748.1 | -
FMN adenylyltransferase | ATP + FMN + H+ -> diphosphate + FAD | cytoplasm | 2.7.7.2 | KQC45002.1 or KQC45824.1 | -
ribose-5-phosphate isomerase | D-ribulose 5-phosphate <-> ribose-5-phosphate | cytoplasm | 5.3.1.6 | KQC41057.1 | -
phosphopentomutase | alpha-D-ribose 1-phosphate(2-) <-> ribose-5-phosphate | cytoplasm | 5.4.2.2, 5.4.2.7 | KQC41859.1 or KQC42024.1 or KQC42744.1 | -
phosphoribosylpyrophosphate synthetase | ATP + ribose-5-phosphate -> AMP + H+ + PRPP | cytoplasm | 2.7.6.1 | (KQC45358.1 and KQC41193.1) or KQC41193.1 or KQC42789.1 or KQC43583.1 or KQC44414.1 or KQC45358.1 | -
anthranilate phosphoribosyltransferase | anthranilate + PRPP -> diphosphate + N-(5-phospho-beta-D-ribosyl)anthranilate | cytoplasm | 2.4.2.18 | KQC44644.1 | -
phosphoribosylanthranilate isomerase | N-(5-phospho-beta-D-ribosyl)anthranilate -> 1-(2-carboxyphenylamino)-1-deoxy-D-ribulose 5-phosphate | cytoplasm | 5.3.1.24 | KQC44959.1 | -
indole-3-glycerol-phosphate synthase | 1-(2-carboxyphenylamino)-1-deoxy-D-ribulose 5-phosphate + H+ -> 1-C-(indol-3-yl)glycerol 3-phosphate + CO2 + H2O | cytoplasm | 4.1.1.48, 4.1.3.27 | KQC42815.1 | -
tryptophan synthase (indoleglycerol phosphate) | 1-C-(indol-3-yl)glycerol 3-phosphate + L-serine -> glyceraldehyde 3-phosphate + H2O + L-tryptophan | cytoplasm | 4.2.1.20 | KQC43903.1 | -
fructose-bisphosphate aldolase | D-fructose 1,6-bisphosphate <-> dihydroxyacetone phosphate + glyceraldehyde 3-phosphate | cytoplasm | 4.1.2.13 | KQC42685.1 | -
D-fructose 1-phosphate D-glyceraldehyde-3-phosphate-lyase | D-fructose 1-phosphate <-> D-glyceraldehyde + dihydroxyacetone phosphate | cytoplasm | 4.1.2.13 | KQC42685.1 | -
glycerol-3-phosphate dehydrogenase (NAD) | dihydroxyacetone phosphate + H+ + NADH -> glycerol 3-phosphate + NAD | cytoplasm | 1.1.1.8 | KQC41191.1 or KQC44985.1 | -
sedoheptulose 1,7-bisphosphate D-glyceraldehyde-3-phosphate-lyase | sedoheptulose 1,7-bisphosphate <-> D-erythrose 4-phosphate + dihydroxyacetone phosphate | cytoplasm | 4.1.2.13 | KQC42685.1 | -
3-deoxy-D-arabino-heptulosonate 7-phosphate synthetase | D-erythrose 4-phosphate + H2O + phosphoenolpyruvate -> 7-phospho-2-dehydro-3-deoxy-D-arabino-heptonic acid + phosphate | cytoplasm | 2.5.1.54 | KQC44935.1 or KQC45645.1 | -
3-dehydroquinate synthase | 7-phospho-2-dehydro-3-deoxy-D-arabino-heptonic acid -> 3-dehydroquinate + phosphate | cytoplasm | 1.1.1.25, 2.5.1.19, 2.7.1.71, 4.2.1.10, 4.2.3.4 | KQC44845.1 | -
3-dehydroquinate dehydratase | 3-dehydroquinate -> 3-dehydroshikimate + H2O | cytoplasm | 1.1.1.25, 2.5.1.19, 2.7.1.71, 4.2.1.10, 4.2.3.4 | KQC44845.1 | -
shikimate dehydrogenase | 3-dehydroshikimate + H+ + NADPH -> NADP(+) + shikimate | cytoplasm | 1.1.1.25, 2.5.1.19, 2.7.1.71, 4.2.1.10, 4.2.3.4 | KQC44845.1 | -
isocitrate dehydrogenase (NADP) | isocitrate + NADP(+) <-> 2-oxoglutarate + CO2 + NADPH | cytoplasm | 1.1.1.42 | KQC41362.1 or KQC42281.1 or KQC45020.1 | -
2-aminoadipate transaminase | 2-oxoadipic acid + L-glutamate <-> 2-oxoglutarate + L-2-aminoadipate | cytoplasm | 2.6.1.39, 2.6.1.57, 2.6.1.7 | KQC43024.1 or KQC44052.1 or KQC44463.1 | -
aspartate transaminase | 2-oxoglutarate + L-aspartate <-> L-glutamate + oxaloacetate | cytoplasm | 2.6.1.1 | KQC42154.1 or KQC42727.1 | -
glutamate decarboxylase | H+ + L-glutamate -> CO2 + gamma-aminobutyrate | cytoplasm | 4.1.1.15 | KQC41998.1 | -
glutamyl-tRNA synthetase | ATP + L-glutamate + tRNA(Glu) -> AMP + diphosphate + Glu-tRNA(Glu) | cytoplasm | 6.1.1.17 | KQC40990.1 or KQC44088.1 | -
histidinol-phosphate transaminase | 3-(imidazol-4-yl)-2-oxopropyl dihydrogen phosphate + L-glutamate -> 2-oxoglutarate + L-histidinol phosphate | cytoplasm | 2.6.1.9 | KQC43312.1 | -
glutamate synthase (NADH2) | 2-oxoglutarate + H+ + L-glutamine + NADH -> 2 L-glutamate + NAD | cytoplasm | 1.4.1.14 | KQC45118.1 | -
isoleucine transaminase | 2-oxoglutarate + L-isoleucine <-> (S)-3-methyl-2-oxopentanoate + L-glutamate | cytoplasm | 2.6.1.42 | KQC42840.1 or KQC43370.1 | -
3-methyl-2-oxopentanoate decarboxylase | (S)-3-methyl-2-oxopentanoate + H+ -> 2-methylbutanal + CO2 | cytoplasm | 4.1.1.-, 4.1.1.1, 4.1.1.43, 4.1.1.74 | KQC42168.1 or KQC42254.1 or KQC43802.1 or KQC45031.1 | -
aldehyde dehydrogenase (2-methylbutanol, NAD) | 2-methylbutanal + H+ + NADH -> 2-methylbutanol + NAD | cytoplasm | 1.1.1.-, 1.1.1.1, 1.1.1.284 | KQC41216.1 or KQC41839.1 or KQC42048.1 or KQC45115.1 or KQC45551.1 | -
aldehyde dehydrogenase (2-methylbutanol, NADP) | 2-methylbutanal + H+ + NADPH -> 2-methylbutanol + NADP(+) | cytoplasm | 1.1.1.-, 1.1.1.2 | KQC41035.1 or KQC42065.1 or KQC44632.1 or KQC45188.1 or KQC45555.1 | -
prephenate dehydrogenase (NADP) | NADP(+) + prephenate -> 3-(4-hydroxyphenyl)pyruvate + CO2 + NADPH | cytoplasm | 1.3.1.13 | KQC45572.1 | -
tyrosine transaminase | 3-(4-hydroxyphenyl)pyruvate + L-glutamate <-> 2-oxoglutarate + L-tyrosine | cytoplasm | 2.6.1.39, 2.6.1.57 | KQC44052.1 | -
L-erythro-4-hydroxyglutamate:2-oxoglutarate aminotransferase | 2-oxoglutarate + erythro-4-hydroxy-L-glutamic acid -> 4-hydroxy-2-oxoglutarate + L-glutamate | cytoplasm | 2.6.1.1 | KQC42154.1 or KQC42727.1 | -
leucine transaminase | 2-oxoglutarate + L-leucine <-> 4-methyl-2-oxopentanoate + L-glutamate | cytoplasm | 2.6.1.42 | KQC42840.1 or KQC43370.1 | -
4-methyl-2-oxopentanoate decarboxylase | 4-methyl-2-oxopentanoate + H+ -> 3-methylbutanal + CO2 | cytoplasm | 4.1.1.- | KQC42168.1 or KQC42254.1 or KQC43802.1 or KQC45031.1 | -
aldehyde dehydrogenase (isoamyl alcohol, NAD) | 3-methylbutanal + H+ + NADH -> isoamylol + NAD | cytoplasm | 1.1.1.-, 1.1.1.1, 1.1.1.284 | KQC41216.1 or KQC41839.1 or KQC42048.1 or KQC45115.1 or KQC45551.1 | -
aldehyde dehydrogenase (isoamyl alcohol, NADP) | 3-methylbutanal + H+ + NADPH -> isoamylol + NADP(+) | cytoplasm | 1.1.1.2 | KQC42065.1 or KQC45188.1 | -
phenylalanine transaminase | 2-oxoglutarate + L-phenylalanine <-> keto-phenylpyruvate + L-glutamate | cytoplasm | 2.6.1.39, 2.6.1.57 | KQC44052.1 | -
phenylalanine transaminase | L-phenylalanine + pyruvate <-> keto-phenylpyruvate + L-alanine | cytoplasm | 2.6.1.57, 2.6.1.7 | KQC43439.1 | -
tryptophan transaminase | keto-phenylpyruvate + L-tryptophan -> indole-3-pyruvate + L-phenylalanine | cytoplasm | 2.6.1.57, 2.6.1.7 | KQC43439.1 | -
indole-3-pyruvate decarboxylase | H+ + indole-3-pyruvate -> CO2 + indol-3-ylacetaldehyde | cytoplasm | 4.1.1.-, 4.1.1.1, 4.1.1.43, 4.1.1.74 | KQC42168.1 or KQC42254.1 or KQC43802.1 or KQC45031.1 | -
aldehyde dehydrogenase (tryptophol, NAD) | H+ + indol-3-ylacetaldehyde + NADH -> NAD + tryptophol | cytoplasm | 1.1.1.-, 1.1.1.1, 1.1.1.284 | KQC41216.1 or KQC41839.1 or KQC42048.1 or KQC45115.1 or KQC45551.1 | -
alanine glyoxylate aminotransferase | glyoxylate + L-alanine -> L-glycine + pyruvate | cytoplasm | 2.6.1.44 | KQC44185.1 | -
glycine hydroxymethyltransferase | L-serine + THF <-> 5,10-methylenetetrahydrofolate + H2O + L-glycine | cytoplasm | 2.1.2.1 | KQC42182.1 or KQC45660.1 | -
phosphoribosylglycinamidine synthetase | 5-phosphoribosylamine + ATP + L-glycine -> 5-phospho-ribosyl-glycineamide + ADP + H+ + phosphate | cytoplasm | 6.3.3.1, 6.3.4.13 | KQC44079.1 | -
glycinamide ribotide transformylase | 10-formyl-THF + 5-phospho-ribosyl-glycineamide -> 5'-phosphoribosyl-N-formylglycineamide + H+ + THF | cytoplasm | 2.1.2.2 | KQC44593.1 | -
5'-phosphoribosylformyl glycinamidine synthetase | 5'-phosphoribosyl-N-formylglycineamide + ATP + H2O + L-glutamine -> 5'-phosphoribosyl-N-formylglycineamidine + ADP + H+ + L-glutamate + phosphate | cytoplasm | 6.3.5.3 | KQC43824.1 | -
phopshoribosylaminoimidazole synthetase | 5'-phosphoribosyl-N-formylglycineamidine + ATP -> 5'-phosphoribosyl-5-aminoimidazole + ADP + 2 H+ + phosphate | cytoplasm | 6.3.3.1, 6.3.4.13 | KQC44079.1 | -
phosphoribosylaminoimidazole-carboxylase | 5'-phosphoribosyl-5-aminoimidazole + ATP + CO2 + H2O -> ADP + H+ + phosphate + phosphoribosyl-carboxy-aminoimidazole | cytoplasm | 4.1.1.21 | KQC41028.1 | -
phosphoribosyl amino imidazolesuccinocarbozamide synthetase | ATP + L-aspartate + phosphoribosyl-carboxy-aminoimidazole -> 5'-phosphoribosyl-4-(N-succinocarboxamide)-5-aminoimidazole + ADP + H+ + phosphate | cytoplasm | 6.3.2.6 | KQC45764.1 | -
adenylosuccinate lyase (AICAR) | 5'-phosphoribosyl-4-(N-succinocarboxamide)-5-aminoimidazole -> AICAR + fumarate | cytoplasm | 4.3.2.2 | KQC42436.1 | -
phosphoribosylaminoimidazolecarboxamide formyltransferase | 10-formyl-THF + AICAR <-> phosphoribosyl-formamido-carboxamide + THF | cytoplasm | 2.1.2.3, 3.5.4.10 | KQC41874.1 or KQC42155.1 | -
inosine monophosphate cyclohydrolase | phosphoribosyl-formamido-carboxamide <-> H2O + IMP | cytoplasm | 2.1.2.3, 3.5.4.10 | KQC41874.1 or KQC42155.1 | -
IMP dehydrogenase | H2O + IMP + NAD -> H+ + NADH + xanthosine-5-phosphate | cytoplasm | 1.1.1.205 | KQC41719.1 or KQC42500.1 or KQC43363.1 or KQC43364.1 or KQC44208.1 or KQC45779.1 or KQC45813.1 | -
adenylosuccinate lyase | adenylo-succinate <-> AMP + fumarate | cytoplasm | 4.3.2.2 | KQC42436.1 | -
argininosuccinate lyase | (N(omega)-L-arginino)succinic acid <-> fumarate + L-arginine | cytoplasm | 4.3.2.1 | KQC43555.1 | -
fumarase, cytoplasmic | fumarate + H2O <-> (S)-malate | cytoplasm | 4.2.1.2 | KQC40382.1 | -
malate dehydrogenase, cytoplasmic | (S)-malate + NAD <-> H+ + NADH + oxaloacetate | cytoplasm | 1.1.1.37 | KQC41252.1 or KQC42707.1 or KQC45029.1 | -
phosphoenolpyruvate carboxykinase | ATP + oxaloacetate -> ADP + CO2 + phosphoenolpyruvate | cytoplasm | 4.1.1.49 | KQC42537.1 | -
3-phosphoshikimate 1-carboxyvinyltransferase | 3-phosphoshikimic acid + phosphoenolpyruvate -> 5-O-(1-carboxyvinyl)-3-phosphoshikimic acid + phosphate | cytoplasm | 1.1.1.25, 2.5.1.19, 2.7.1.71, 4.2.1.10, 4.2.3.4 | KQC44845.1 | -
chorismate synthase | 5-O-(1-carboxyvinyl)-3-phosphoshikimic acid -> chorismate + phosphate | cytoplasm | 4.2.3.5 | KQC44007.1 | -
anthranilate synthase | chorismate + L-glutamine -> anthranilate + H+ + L-glutamate + pyruvate | cytoplasm | 4.1.3.27 | KQC44405.1 and KQC42815.1 | -
saccharopine dehydrogenase (NADP, L-glutamate forming) | H+ + L-allysine + L-glutamate + NADPH -> H2O + L-saccharopine + NADP(+) | cytoplasm | 1.5.1.10 | KQC41304.1 | -
saccharopine dehydrogenase (NAD, L-lysine forming) | H2O + L-saccharopine + NAD -> 2-oxoglutarate + H+ + L-lysine + NADH | cytoplasm | 1.5.1.7 | KQC43177.1 | -
ornithine transaminase | 2-oxoglutarate + ornithine -> L-glutamate + L-glutamic 5-semialdehyde | cytoplasm | 2.6.1.13 | KQC42505.1 | -
valine transaminase | 2-oxoglutarate + L-valine <-> 3-methyl-2-oxobutanoate + L-glutamate | cytoplasm | 2.6.1.42 | KQC42840.1 or KQC43370.1 | -
3-methyl-2-oxobutanoate decarboxylase | 3-methyl-2-oxobutanoate + H+ -> CO2 + isobutyraldehyde | cytoplasm | 4.1.1.-, 4.1.1.1, 4.1.1.43, 4.1.1.74 | KQC42168.1 or KQC42254.1 or KQC43802.1 or KQC45031.1 | -
aldehyde dehydrogenase (isobutyl alcohol, NAD) | H+ + isobutyraldehyde + NADH -> isobutanol + NAD | cytoplasm | 1.1.1.-, 1.1.1.1, 1.1.1.284 | KQC41216.1 or KQC41839.1 or KQC42048.1 or KQC45115.1 or KQC45551.1 | -
aldehyde dehydrogenase (isobutyl alcohol, NADP) | H+ + isobutyraldehyde + NADPH -> isobutanol + NADP(+) | cytoplasm | 1.1.1.2 | KQC42065.1 or KQC45188.1 | -
tryptophan transaminase | 2-oxoglutarate + L-tryptophan -> indole-3-pyruvate + L-glutamate | cytoplasm | 2.6.1.39, 2.6.1.57 | KQC44052.1 | -
pyruvate decarboxylase | H+ + pyruvate -> acetaldehyde + CO2 | cytoplasm | 4.1.1.-, 4.1.1.1, 4.1.1.43, 4.1.1.74 | KQC42168.1 or KQC42254.1 or KQC43802.1 or KQC45031.1 | -
acetaldehyde condensation | 2 acetaldehyde -> (R)-acetoin | cytoplasm | 4.1.1.-, 4.1.1.1, 4.1.1.43, 4.1.1.74 | KQC42168.1 or KQC42254.1 or KQC43802.1 or KQC45031.1 | -
pyruvate decarboxylase (acetoin-forming) | acetaldehyde + H+ + pyruvate -> (R)-acetoin + CO2 | cytoplasm | 4.1.1.-, 4.1.1.1, 4.1.1.43, 4.1.1.74 | KQC42168.1 or KQC42254.1 or KQC43802.1 or KQC45031.1 | -
alcohol dehydrogenase, (acetaldehyde to ethanol) | acetaldehyde + H+ + NADH -> ethanol + NAD | cytoplasm | 1.1.1.1 | KQC41216.1 or KQC41839.1 or KQC42048.1 or KQC45551.1 | -
alcohol dehydrogenase (ethanol to acetaldehyde) | ethanol + NAD -> acetaldehyde + H+ + NADH | cytoplasm | 1.1.1.1 | KQC41216.1 or KQC41839.1 or KQC42048.1 or KQC45551.1 | -
acetaldehyde dehydrogenase | acetaldehyde + H2O + NAD -> acetate + H+ + NADH | cytoplasm | 1.2.1.3 | KQC40567.1 or KQC40810.1 or KQC41864.1 or KQC41919.1 or KQC41920.1 or KQC44387.1 | -
tyrosine transaminase | 3-(4-hydroxyphenyl)pyruvate + L-alanine <-> L-tyrosine + pyruvate | cytoplasm | 2.6.1.57, 2.6.1.7 | KQC43439.1 | -
chorismate mutase | chorismate -> prephenate | cytoplasm | 5.4.99.5 | KQC40670.1 | -
prephenate dehydratase | H+ + prephenate -> CO2 + H2O + keto-phenylpyruvate | cytoplasm | 4.2.1.51 | KQC41628.1 | -
enolase | 2-phospho-D-glyceric acid <-> H2O + phosphoenolpyruvate | cytoplasm | 4.2.1.11 | KQC40366.1 or KQC40794.1 or KQC42074.1 or KQC43404.1 or KQC43652.1 | -
pyruvate kinase | ADP + H+ + phosphoenolpyruvate -> ATP + pyruvate | cytoplasm | 2.7.1.40 | KQC40835.1 or KQC45720.1 | -
arginase | H2O + L-arginine -> ornithine + urea | cytoplasm | 3.5.3.1 | KQC40521.1 or KQC45837.1 | -
ornithine carbamoyltransferase | carbamoyl phosphate + ornithine -> H+ + L-citrulline + phosphate | cytoplasm | 2.1.3.3 | KQC43049.1 | -
argininosuccinate synthase | ATP + L-aspartate + L-citrulline <-> (N(omega)-L-arginino)succinic acid + AMP + diphosphate + H+ | cytoplasm | 6.3.4.5 | KQC41190.1 | -
ornithine decarboxylase | H+ + ornithine -> CO2 + putrescine | cytoplasm | 4.1.1.17 | KQC42792.1 | -
histidinol-phosphatase | H2O + L-histidinol phosphate -> L-histidinol + phosphate | cytoplasm | 3.1.3.15 | KQC44133.1 | -
histidinol dehydrogenase | H2O + L-histidinol + 2 NAD -> 3 H+ + L-histidine + 2 NADH | cytoplasm | 1.1.1.23, 3.5.4.19, 3.6.1.31 | KQC45289.1 | -
L-aminoadipate-semialdehyde dehydrogenase (NADPH) | ATP + H+ + L-2-aminoadipate + NADPH -> AMP + diphosphate + L-allysine + NADP(+) | cytoplasm | 1.2.1.31, 1.2.1.95, 2.7.8.7 | KQC45525.1 and KQC44011.1 | -
shikimate kinase | ATP + shikimate -> 3-phosphoshikimic acid + ADP + H+ | cytoplasm | 1.1.1.25, 2.5.1.19, 2.7.1.71, 4.2.1.10, 4.2.3.4 | KQC44845.1 | -
transaldolase | glyceraldehyde 3-phosphate + sedoheptulose 7-phosphate <-> D-erythrose 4-phosphate + D-fructose 6-phosphate | cytoplasm | 2.2.1.2 | KQC42432.1 or KQC43839.1 | -
transketolase 2 | D-erythrose 4-phosphate + D-xylulose 5-phosphate <-> D-fructose 6-phosphate + glyceraldehyde 3-phosphate | cytoplasm | 2.2.1.1 | KQC40682.1 or KQC45526.1 | -
glucose-6-phosphate isomerase | D-glucose 6-phosphate <-> D-fructose 6-phosphate | cytoplasm | 5.3.1.9 | KQC45597.1 | -
mannose-6-phosphate isomerase | D-mannose 6-phosphate <-> D-fructose 6-phosphate | cytoplasm | 5.3.1.8 | KQC44313.1 | -
phosphofructokinase | ATP + D-fructose 6-phosphate -> ADP + D-fructose 1,6-bisphosphate + H+ | cytoplasm | 2.7.1.11 | (KQC43665.1 and KQC41955.1) or KQC41955.1 or KQC43665.1 | -
fructose-bisphosphatase | D-fructose 1,6-bisphosphate + H2O -> D-fructose 6-phosphate + phosphate | cytoplasm | 3.1.3.11 | KQC42453.1 | -
glyceraldehyde-3-phosphate dehydrogenase | glyceraldehyde 3-phosphate + NAD + phosphate <-> 1,3-bisphospho-D-glycerate + H+ + NADH | cytoplasm | 1.2.1.12 | KQC42965.1 or KQC43016.1 or KQC43708.1 | -
diphosphoglyceromutase | 1,3-bisphospho-D-glycerate <-> 2,3-bisphospho-D-glyceric acid + H+ | cytoplasm | 5.4.2.11 | KQC41188.1 or KQC42765.1 or KQC44984.1 | -
phosphoglycerate kinase | 1,3-bisphospho-D-glycerate + ADP <-> 3-phosphonato-D-glycerate(3-) + ATP | cytoplasm | 2.7.2.3 | KQC45261.1 | -
phosphoglycerate mutase | 3-phosphonato-D-glycerate(3-) <-> 2-phospho-D-glyceric acid | cytoplasm | 5.4.2.11 | KQC41188.1 or KQC42765.1 or KQC44984.1 | -
transketolase 1 | D-xylulose 5-phosphate + ribose-5-phosphate <-> glyceraldehyde 3-phosphate + sedoheptulose 7-phosphate | cytoplasm | 2.2.1.1 | KQC40682.1 or KQC45526.1 | -
triose-phosphate isomerase | dihydroxyacetone phosphate <-> glyceraldehyde 3-phosphate | cytoplasm | 5.3.1.1 | KQC44925.1 | -
phosphofructokinase (s7p) | ATP + sedoheptulose 7-phosphate -> ADP + H+ + sedoheptulose 1,7-bisphosphate | cytoplasm | 2.7.1.11 | (KQC43665.1 and KQC41955.1) or KQC41955.1 or KQC43665.1 | -
sedoheptulose bisphosphatase | sedoheptulose 1,7-bisphosphate -> phosphate + sedoheptulose 7-phosphate | cytoplasm | 3.1.3.37 | KQC42591.1 | -
ATP phosphoribosyltransferase | ATP + PRPP -> 5-phosphoribosyl-ATP + diphosphate | cytoplasm | 2.4.2.17 | KQC44367.1 | -
phosphoribosyl-ATP pyrophosphatase | 5-phosphoribosyl-ATP + H2O -> 1-(5-phosphoribosyl)-5'-AMP + diphosphate + H+ | cytoplasm | 1.1.1.23, 3.5.4.19, 3.6.1.31 | KQC45289.1 | -
phosphoribosyl-AMP cyclohydrolase | 1-(5-phosphoribosyl)-5'-AMP + H2O -> 1-(5-phospho-D-ribosyl)-5-[(5-phospho-D-ribosylamino)methylideneamino]imidazole-4-carboxamide | cytoplasm | 1.1.1.23, 3.5.4.19, 3.6.1.31 | KQC45289.1 | -
1-(5-phosphoribosyl)-5-[(5-phosphoribosylamino)methylideneamino)imidazole-4-carboxamide isomerase | 1-(5-phospho-D-ribosyl)-5-[(5-phospho-D-ribosylamino)methylideneamino]imidazole-4-carboxamide -> 5-[(5-phospho-1-deoxy-D-ribulos-1-ylamino)methylideneamino]-1-(5-phospho-D-ribosyl)imidazole-4-carboxamide | cytoplasm | 5.3.1.16 | KQC43228.1 or KQC43234.1 | -
Imidazole-glycerol-3-phosphate synthase | 5-[(5-phospho-1-deoxy-D-ribulos-1-ylamino)methylideneamino]-1-(5-phospho-D-ribosyl)imidazole-4-carboxamide + L-glutamine -> AICAR + D-erythro-1-(imidazol-4-yl)glycerol 3-phosphate + H+ + L-glutamate | cytoplasm | 2.4.2.-, 4.1.3.- | KQC45644.1 | -
imidazoleglycerol-phosphate dehydratase | D-erythro-1-(imidazol-4-yl)glycerol 3-phosphate -> 3-(imidazol-4-yl)-2-oxopropyl dihydrogen phosphate + H2O | cytoplasm | 4.2.1.19 | KQC40961.1 | -
guanine phosphoribosyltransferase | guanine + PRPP -> diphosphate + GMP | cytoplasm | 2.4.2.8 | KQC42855.1 or KQC44601.1 | -
hypoxanthine phosphoribosyltransferase (Hypoxanthine) | hypoxanthine + PRPP -> diphosphate + IMP | cytoplasm | 2.4.2.8 | KQC42855.1 or KQC44601.1 | -
phosphoribosylpyrophosphate amidotransferase | H2O + L-glutamine + PRPP -> 5-phosphoribosylamine + diphosphate + L-glutamate | cytoplasm | 2.4.2.14 | KQC42045.1 | -
ribulose 5-phosphate 3-epimerase | D-ribulose 5-phosphate <-> D-xylulose 5-phosphate | cytoplasm | 5.1.3.1 | KQC43079.1 | -
isopentenyl-diphosphate D-isomerase | isopentenyl diphosphate <-> prenyl diphosphate(3-) | cytoplasm | 5.3.3.2 | KQC40515.1 or KQC45842.1 | -
mevalonate kinase (ctp) | (R)-mevalonate + CTP -> (R)-5-phosphomevalonic acid + CDP + H+ | cytoplasm | 2.7.1.36 | KQC41958.1 | -
nucleoside diphosphate kinase | ATP + CDP -> ADP + CTP | cytoplasm | 2.7.4.6 | KQC42691.1 | -
mevalonate kinase (gtp) | (R)-mevalonate + GTP -> (R)-5-phosphomevalonic acid + GDP + H+ | cytoplasm | 2.7.1.36 | KQC41958.1 | -
mevalonate kinase (UTP) | (R)-mevalonate + UTP -> (R)-5-phosphomevalonic acid + H+ + UDP | cytoplasm | 2.7.1.36 | KQC41958.1 | -
acetyl-CoA carboxylase, reaction | acetyl-CoA + ATP + bicarbonate -> ADP + H+ + malonyl-CoA + phosphate | cytoplasm | 6.3.4.14 | (KQC45092.1 and KQC41338.1) or KQC41957.1 | -
malate synthase | acetyl-CoA + glyoxylate + H2O -> (S)-malate + CoA + H+ | cytoplasm | 2.3.3.9 | KQC41457.1 or KQC43180.1 | -
2-deoxy-D-arabino-heptulosonate 7-phosphate synthetase | D-erythrose 4-phosphate + H2O + phosphoenolpyruvate -> 7-phospho-2-dehydro-3-deoxy-D-arabino-heptonic acid + phosphate | mitochondrion | 2.5.1.54 | KQC44935.1 or KQC45645.1 | -
2-hexaprenyl-6-methoxyphenol monooxygenase | 2-hexaprenyl-6-methoxyphenol + oxygen -> 2-hexaprenyl-6-methoxy-1,4-benzoquinone + H2O | mitochondrion | 1.14.13.-, 2.1.1.114, 2.1.1.201, 2.1.1.64, 2.7.-.- | KQC44776.1 and KQC43980.1 and KQC43651.1 and KQC42305.1 and KQC41668.1 and KQC41227.1 and KQC41031.1 | -
2-hexaprenyl-6-methoxy-1,4-benzoquinone methyltransferase | 2-hexaprenyl-6-methoxy-1,4-benzoquinone + S-adenosyl-L-methionine -> 2-hexaprenyl-6-methoxy-3-methyl-1,4-benzoquinone + H+ + S-adenosyl-L-homocysteine | mitochondrion | 1.14.13.-, 2.1.1.114, 2.1.1.201, 2.1.1.64, 2.7.-.- | KQC44776.1 and KQC43980.1 and KQC43651.1 and KQC42305.1 and KQC41668.1 and KQC41227.1 and KQC41031.1 | -
quinone oxidoreductase | 2-hexaprenyl-6-methoxy-3-methyl-1,4-benzoquinone + H+ + NADH + oxygen -> 2-hexaprenyl-5-hydroxy-6-methoxy-3-methyl-1,4-benzoquinone + H2O + NAD | mitochondrion | 1.14.13.-, 2.1.1.114, 2.1.1.201, 2.1.1.64, 2.7.-.- | KQC44776.1 and KQC43980.1 and KQC43651.1 and KQC42305.1 and KQC41668.1 and KQC41227.1 and KQC41031.1 | -
hexaprenyldihydroxybenzoate methyltransferase | 2-hexaprenyl-5-hydroxy-6-methoxy-3-methyl-1,4-benzoquinone + H+ + S-adenosyl-L-methionine -> S-adenosyl-L-homocysteine + ubiquinol-6 | mitochondrion | 1.14.13.-, 2.1.1.114, 2.1.1.201, 2.1.1.64, 2.7.-.- | KQC44776.1 and KQC43980.1 and KQC43651.1 and KQC42305.1 and KQC41668.1 and KQC41227.1 and KQC41031.1 | -
2-oxo-4-methyl-3-carboxypentanoate decarboxylation | (2S)-2-isopropyl-3-oxosuccinate + H+ -> 4-methyl-2-oxopentanoate + CO2 | mitochondrion | 2.6.1.42 | KQC42840.1 or KQC43370.1 | -
leucine transaminase | 2-oxoglutarate + L-leucine <-> 4-methyl-2-oxopentanoate + L-glutamate | mitochondrion | 2.6.1.42 | KQC42840.1 or KQC43370.1 | -
acteylornithine transaminase | 2-acetamido-5-oxopentanoate + L-glutamate -> 2-oxoglutarate + N(2)-acetyl-L-ornithine | mitochondrion | 2.6.1.11 | KQC41265.1 | -
isoleucine transaminase | 2-oxoglutarate + L-isoleucine <-> (S)-3-methyl-2-oxopentanoate + L-glutamate | mitochondrion | 2.6.1.42 | KQC42840.1 or KQC43370.1 | -
aspartate transaminase | L-glutamate + oxaloacetate -> 2-oxoglutarate + L-aspartate | mitochondrion | 2.6.1.1 | KQC42154.1 or KQC42727.1 | -
L-erythro-4-hydroxyglutamate:2-oxoglutarate aminotransferase | 2-oxoglutarate + erythro-4-hydroxy-L-glutamic acid -> 4-hydroxy-2-oxoglutarate + L-glutamate | mitochondrion | 2.6.1.1 | KQC42154.1 or KQC42727.1 | -
glutamyl-tRNA synthetase | ATP + L-glutamate + tRNA(Glu) -> AMP + diphosphate + Glu-tRNA(Glu) | mitochondrion | 6.1.1.17 | KQC41168.1 | -
N-acteylglutamate synthase | acetyl-CoA + L-glutamate -> CoA + H+ + N-acetyl-L-glutamate | mitochondrion | 2.3.1.1, 2.3.1.35 | KQC41820.1 or KQC43034.1 | -
acetylglutamate kinase | ATP + N-acetyl-L-glutamate -> ADP + N-acetyl-L-gamma-glutamyl phosphate | mitochondrion | 1.2.1.38, 2.7.2.8 | KQC44383.1 | -
N-acetyl-g-glutamyl-phosphate reductase | H+ + N-acetyl-L-gamma-glutamyl phosphate + NADPH -> 2-acetamido-5-oxopentanoate + NADP(+) + phosphate | mitochondrion | 1.2.1.38, 2.7.2.8 | KQC44383.1 | -
aldehyde dehydrogenase (acetylaldehyde, NADP) | acetaldehyde + H2O + NADP(+) -> acetate + 2 H+ + NADPH | mitochondrion | 1.2.1.5 | KQC40567.1 or KQC40810.1 or KQC41919.1 or KQC41920.1 or KQC44387.1 | -
acetyl-CoA synthetase | acetate + ATP + CoA -> acetyl-CoA + AMP + diphosphate | mitochondrion | 6.2.1.1 | KQC42271.1 or KQC45706.1 | -
2-isopropylmalate synthase | 3-methyl-2-oxobutanoate + acetyl-CoA + H2O -> 2-isopropylmalate + CoA + H+ | mitochondrion | 2.3.3.13 | KQC41047.1 or KQC41447.1 | -
acetyl-CoA C-acetyltransferase | 2 acetyl-CoA -> acetoacetyl-CoA + CoA | mitochondrion | 2.3.1.9 | KQC40596.1 | -
hydroxymethylglutaryl CoA synthase | acetoacetyl-CoA + acetyl-CoA + H2O -> 3-hydroxy-3-methylglutaryl-CoA + CoA + H+ | mitochondrion | 2.3.3.10 | KQC41654.1 | -
acetyl-Coa carboxylase | acetyl-CoA + ATP + bicarbonate -> ADP + H+ + malonyl-CoA + phosphate | mitochondrion | 6.3.4.14, 6.4.1.2 | KQC41338.1 or KQC41957.1 | -
citrate synthase | acetyl-CoA + H2O + oxaloacetate -> citrate + CoA + H+ | mitochondrion | 2.3.3.1 | KQC40623.1 or KQC41353.1 or KQC45267.1 | -
citrate to cis-aconitate(3-) | citrate <-> cis-aconitate + H2O | mitochondrion | 4.2.1.3 | KQC42388.1 or KQC43149.1 | -
cis-aconitate(3-) to isocitrate | cis-aconitate + H2O <-> isocitrate | mitochondrion | 4.2.1.3 | KQC42388.1 or KQC43149.1 | -
isocitrate dehydrogenase (NAD+) | isocitrate + NAD -> 2-oxoglutarate + CO2 + NADH | mitochondrion | 1.1.1.41 | KQC41021.1 or (KQC41387.1 and KQC41021.1) or KQC41387.1 or KQC43295.1 | -
oxoglutarate dehydrogenase (lipoamide) | 2-oxoglutarate + H+ + lipoamide -> CO2 + S(8)-succinyldihydrolipoamide | mitochondrion | 1.2.4.2, 1.8.1.4, 2.3.1.61 | (KQC44827.1 and KQC40606.1) or (KQC44174.1 and KQC43321.1) | -
oxoglutarate dehydrogenase (dihydrolipoamide S-succinyltransferase) | CoA + S(8)-succinyldihydrolipoamide -> dihydrolipoamide + succinyl-CoA | mitochondrion | 1.2.4.2, 1.8.1.4, 2.3.1.61 | (KQC44827.1 and KQC40606.1) or (KQC44174.1 and KQC43321.1) | -
glycine-cleavage complex (lipoamide) | dihydrolipoamide + NAD -> H+ + lipoamide + NADH | mitochondrion | 1.2.4.2, 1.4.4.2, 1.8.1.4, 2.1.2.10, 2.3.1.61 | (KQC44174.1 and KQC41939.1) or (KQC44174.1 and KQC43321.1) or (KQC44827.1 and KQC40606.1) or (KQC45714.1 and KQC44949.1 and KQC40606.1) | -
glycine-cleavage complex (lipoamide) | H+ + L-glycine + lipoamide -> CO2 + S(8)-aminomethyldihydrolipoamide | mitochondrion | 1.4.4.2, 1.8.1.4, 2.1.2.10 | (KQC45714.1 and KQC44949.1 and KQC40606.1) or (KQC44174.1 and KQC41939.1) | -
glycine-cleavage system (lipoamide) | S(8)-aminomethyldihydrolipoamide + THF -> 5,10-methylenetetrahydrofolate + ammonium + dihydrolipoamide | mitochondrion | 1.4.4.2, 1.8.1.4, 2.1.2.10 | (KQC45714.1 and KQC44949.1 and KQC40606.1) or (KQC44174.1 and KQC41939.1) | -
3-methyl-2-oxobutanoate hydroxymethyltransferase | 3-methyl-2-oxobutanoate + 5,10-methylenetetrahydrofolate + H2O -> 2-dehydropantoate + THF | mitochondrion | 2.1.2.11 | KQC45579.1 | -
glycine cleavage system | L-glycine + NAD + THF -> 5,10-methylenetetrahydrofolate + ammonium + CO2 + NADH | mitochondrion | 1.4.4.2, 1.8.1.4, 2.1.2.10 | (KQC45714.1 and KQC44949.1 and KQC40606.1) or (KQC44174.1 and KQC41939.1) | -
glycine hydroxymethyltransferase | L-serine + THF <-> 5,10-methylenetetrahydrofolate + H2O + L-glycine | mitochondrion | 2.1.2.1 | KQC42182.1 or KQC45660.1 | -
5-aminolevulinate synthase | H+ + L-glycine + succinyl-CoA -> 5-aminolevulinate + CO2 + CoA | mitochondrion | 2.3.1.37 | KQC44752.1 | -
glycine-cleavage complex (lipoylprotein) | H+ + L-glycine + lipoylprotein -> CO2 + S(8)-aminomethyldihydrolipoylprotein | mitochondrion | 1.4.4.2, 1.8.1.4, 2.1.2.10 | (KQC45714.1 and KQC44949.1 and KQC40606.1) or (KQC44174.1 and KQC41939.1) | -
glycine-cleavage complex (lipoylprotein) | S(8)-aminomethyldihydrolipoylprotein + THF -> 5,10-methylenetetrahydrofolate + ammonium + dihydrolipoylprotein | mitochondrion | 1.4.4.2, 1.8.1.4, 2.1.2.10 | (KQC45714.1 and KQC44949.1 and KQC40606.1) or (KQC44174.1 and KQC41939.1) | -
glycine-cleavage complex (lipoylprotein) | dihydrolipoylprotein + NAD -> H+ + lipoylprotein + NADH | mitochondrion | 1.4.4.2, 1.8.1.4, 2.1.2.10 | (KQC45714.1 and KQC44949.1 and KQC40606.1) or (KQC44174.1 and KQC41939.1) | -
succinate-CoA ligase (ADP-forming) | ADP + phosphate + succinyl-CoA -> ATP + CoA + succinate | mitochondrion | 6.2.1.5 | KQC43662.1 and KQC41016.1 | -
succinate dehydrogenase (ubiquinone-6) | succinate + ubiquinone-6 <-> fumarate + ubiquinol-6 | mitochondrion | 1.3.5.1 | (KQC42755.1 and KQC42093.1) or (KQC42755.1 and KQC42761.1) or (KQC43008.1 and KQC41872.1) or (KQC43008.1 and KQC42093.1) or (KQC44799.1 and KQC41872.1) or (KQC44799.1 and KQC42761.1) or KQC40877.1 or KQC42274.1 | -
fumarase | fumarate + H2O <-> (S)-malate | mitochondrion | 4.2.1.2 | KQC40382.1 | -
malate dehydrogenase | (S)-malate + NAD <-> H+ + NADH + oxaloacetate | mitochondrion | 1.1.1.37 | KQC41252.1 or KQC42707.1 or KQC45029.1 | -
2-methylcitrate synthase | H2O + oxaloacetate + propionyl-CoA -> 2-methylcitrate + CoA + H+ | mitochondrion | 2.3.3.1 | KQC40623.1 or KQC41353.1 or KQC45267.1 | -
valine transaminase, mitochondiral | 2-oxoglutarate + L-valine <-> 3-methyl-2-oxobutanoate + L-glutamate | mitochondrion | 2.6.1.42 | KQC42840.1 or KQC43370.1 | -
ornithine transacetylase | L-glutamate + N(2)-acetyl-L-ornithine -> N-acetyl-L-glutamate + ornithine | mitochondrion | 2.3.1.1, 2.3.1.35 | KQC41820.1 | -
isocitrate dehydrogenase | isocitrate + NADP(+) -> 2-oxoglutarate + CO2 + NADPH | mitochondrion | 1.1.1.42 | KQC41362.1 or KQC42281.1 or KQC45020.1 | -
aldehyde dehydrogenase (indole-3-acetaldehyde, NADP) | H2O + indol-3-ylacetaldehyde + NADP(+) -> 2 H+ + indole-3-acetate + NADPH | mitochondrion | 1.2.1.5 | KQC40567.1 or KQC40810.1 or KQC41919.1 or KQC41920.1 or KQC44387.1 | -
3-isopropylmalate dehydratase | (2R,3S)-3-isopropylmalate <-> 2-isopropylmaleic acid + H2O | cytoplasm | 4.2.1.33 | KQC43886.1 | -
3-isopropylmalate dehydrogenase | (2R,3S)-3-isopropylmalate + NAD -> (2S)-2-isopropyl-3-oxosuccinate + H+ + NADH | cytoplasm | 1.1.1.85 | KQC45281.1 or KQC45797.1 | -
2-oxo-4-methyl-3-carboxypentanoate decarboxylation | (2S)-2-isopropyl-3-oxosuccinate + H+ -> 4-methyl-2-oxopentanoate + CO2 | cytoplasm | 2.6.1.42 | KQC42840.1 or KQC43370.1 | -
4-hydroxy-L-threonine synthase | 4-(phosphonooxy)-L-threonine + H2O -> 4-hydroxy-L-threonine + phosphate | cytoplasm | 4.2.3.1 | KQC45228.1 | -
acetyl-CoA C-acyltransferase (palmitoyl-CoA) | 3-oxooctadecanoyl-CoA + CoA -> acetyl-CoA + palmitoyl-CoA | peroxisome | 2.3.1.16 | KQC43355.1 | -
citrate synthase, peroxisomal | acetyl-CoA + H2O + oxaloacetate -> citrate + CoA + H+ | peroxisome | 2.3.3.16 | KQC40623.1 or KQC41353.1 or KQC45267.1 | -
malate synthase | acetyl-CoA + glyoxylate + H2O -> (S)-malate + CoA + H+ | peroxisome | 2.3.3.9 | KQC41457.1 or KQC43180.1 | -
malate dehydrogenase, peroxisomal | (S)-malate + NAD <-> H+ + NADH + oxaloacetate | peroxisome | 1.1.1.37 | KQC41252.1 or KQC42707.1 or KQC45029.1 | -
aspartate transaminase | 2-oxoglutarate + L-aspartate <-> L-glutamate + oxaloacetate | peroxisome | 2.6.1.1 | KQC42154.1 or KQC42727.1 | -
tyrosine transaminase | 3-(4-hydroxyphenyl)pyruvate + L-glutamate -> 2-oxoglutarate + L-tyrosine | peroxisome | 2.6.1.1 | KQC42154.1 or KQC42727.1 | -
L-erythro-4-hydroxyglutamate:2-oxoglutarate aminotransferase | 2-oxoglutarate + erythro-4-hydroxy-L-glutamic acid -> 4-hydroxy-2-oxoglutarate + L-glutamate | peroxisome | 2.6.1.1 | KQC42154.1 or KQC42727.1 | -
acyl-CoA oxidase (hexadecanoyl-CoA) | oxygen + palmitoyl-CoA -> hexadec-2-enoyl-CoA + hydrogen peroxide | peroxisome | 1.3.3.6 | KQC44054.1 | -
peroxisomal acyl-CoA thioesterase | H2O + palmitoyl-CoA -> CoA + H+ + palmitate | peroxisome | 3.1.2.2 | KQC42956.1 | -
acetyl-CoA C-acyltransferase (tetracosanoyl-CoA) | 3-oxohexacosanoyl-CoA + CoA -> acetyl-CoA + tetracosanoyl-CoA | peroxisome | 2.3.1.16 | KQC43355.1 | -
acyl-CoA oxidase (tetracosanoyl-CoA) | oxygen + tetracosanoyl-CoA -> hydrogen peroxide + trans-tetracos-2-enoyl-CoA | peroxisome | 1.3.3.6 | KQC44054.1 | -
acetyl-CoA C-acyltransferase (myristoyl-CoA) | 3-oxopalmitoyl-CoA + CoA -> acetyl-CoA + myristoyl-CoA | peroxisome | 2.3.1.16 | KQC43355.1 | -
acyl-CoA oxidase (tetradecanoyl-CoA) | myristoyl-CoA + oxygen -> hydrogen peroxide + trans-tetradec-2-enoyl-CoA | peroxisome | 1.3.3.6 | KQC44054.1 | -
peroxisomal acyl-CoA thioesterase | H2O + myristoyl-CoA -> CoA + H+ + myristate | peroxisome | 3.1.2.2 | KQC42956.1 | -
acetyl-CoA C-acyltransferase (lauroyl-CoA) | 3-oxotetradecanoyl-CoA + CoA -> acetyl-CoA + lauroyl-CoA | peroxisome | 2.3.1.16 | KQC43355.1 | -
acyl-CoA oxidase (dodecanoyl-CoA) | lauroyl-CoA + oxygen -> hydrogen peroxide + trans-dodec-2-enoyl-CoA | peroxisome | 1.3.3.6 | KQC44054.1 | -
peroxisomal acyl-CoA thioesterase | H2O + lauroyl-CoA -> CoA + H+ + laurate | peroxisome | 3.1.2.2 | KQC42956.1 | -
acetyl-CoA C-acyltransferase (octanoyl-CoA) | 3-oxodecanoyl-CoA + CoA -> acetyl-CoA + octanoyl-CoA | peroxisome | 2.3.1.16 | KQC43355.1 | -
peroxisomal acyl-CoA thioesterase | H2O + octanoyl-CoA -> CoA + H+ + octanoate | peroxisome | 3.1.2.2 | KQC42956.1 | -
acyl-CoA oxidase (octanoyl-CoA) | octanoyl-CoA + oxygen -> hydrogen peroxide + trans-oct-2-enoyl-CoA | peroxisome | 1.3.3.6 | KQC44054.1 | -
acetyl-CoA C-acyltransferase (decanoyl-CoA) | 3-oxolauroyl-CoA + CoA -> acetyl-CoA + decanoyl-CoA | peroxisome | 2.3.1.16 | KQC43355.1 | -
acyl-CoA oxidase (decanoyl-CoA) | decanoyl-CoA + oxygen -> hydrogen peroxide + trans-dec-2-enoyl-CoA | peroxisome | 1.3.3.6 | KQC44054.1 | -
peroxisomal acyl-CoA thioesterase | decanoyl-CoA + H2O -> CoA + decanoate + H+ | peroxisome | 3.1.2.2 | KQC42956.1 | -
acetyl-CoA synthetase nuclear | acetate + ATP + CoA -> acetyl-CoA + AMP + diphosphate | nucleus | 6.2.1.1 | KQC42271.1 or KQC45706.1 | -
acyl-CoA oxidase (hexacosanoyl-CoA) | hexacosanoyl-CoA + oxygen -> hydrogen peroxide + trans-hexacos-2-enoyl-CoA | peroxisome | 1.3.3.6 | KQC44054.1 | -
adenosine monophosphate deaminase | AMP + H+ + H2O -> ammonium + IMP | cytoplasm | 3.5.4.6 | KQC41736.1 | -
adenylate kinase | AMP + ATP -> 2 ADP | cytoplasm | 2.7.4.3 | KQC44227.1 or KQC44757.1 or KQC45113.1 | -
adenylate kinase | AMP + ATP -> 2 ADP | mitochondrion | 2.7.4.10 | KQC44227.1 or KQC44757.1 | -
adenylate kinase (GTP) | AMP + GTP <-> ADP + GDP | mitochondrion | 2.7.4.10 | KQC44227.1 or KQC44757.1 | -
mitochondrial alcohol dehydrogenase | acetaldehyde + H+ + NADH -> ethanol + NAD | mitochondrion | 1.1.1.1 | KQC41216.1 or KQC41839.1 or KQC42048.1 or KQC44098.1 or KQC45551.1 | -
aldehyde dehydrogenase (2-methylbutanol, NAD) | 2-methylbutanal + H+ + NADH -> 2-methylbutanol + NAD | mitochondrion | 1.1.1.1 | KQC41216.1 or KQC41839.1 or KQC42048.1 or KQC44098.1 or KQC45551.1 | -
aldehyde dehydrogenase (2-phenylethanol, NAD) | H+ + NADH + phenylacetaldehyde -> 2-phenylethanol + NAD | cytoplasm | 1.1.1.-, 1.1.1.1, 1.1.1.284 | KQC41216.1 or KQC41839.1 or KQC42048.1 or KQC45115.1 or KQC45551.1 | -
aldehyde dehydrogenase (2-phenylethanol, NAD) | H+ + NADH + phenylacetaldehyde -> 2-phenylethanol + NAD | mitochondrion | 1.1.1.1 | KQC41216.1 or KQC41839.1 or KQC42048.1 or KQC44098.1 or KQC45551.1 | -
aldehyde dehydrogenase (2-phenylethanol, NADP) | H+ + NADPH + phenylacetaldehyde -> 2-phenylethanol + NADP(+) | cytoplasm | 1.1.1.2 | KQC42065.1 or KQC45188.1 | -

Subsystem: Biosynthesis of secondary metabolites